Pentose and glucuronate interconversions in Bacillus cereus HuA2 4
Subsystem of AGORA2 Bacillus cereus HuA2 4, a genome-scale metabolic model of Bacillus cereus HuA2 4, version 2.01. It holds 16 reactions and 36 genes.

- D-ribulose 5-phosphate(2-) <-> D-Arabinose 5-phosphate in the cytosol. arabinose-5-phosphate isomerase (EC 5.3.1.13), encoded by IG7_RS04240.
- L-arabinitol + NADP+ <-> L-arabinose + H+ + NADPH in the cytosol. L-arabinitol:NADP oxidoreductase (EC 1.1.1.21), encoded by IG7_RS23990 or IG7_RS19165 or IG7_RS00610.
- L-arabinose <-> L-Ribulose in the cytosol. L-arabinose isomerase (EC 5.3.1.4), encoded by IG7_RS26755 or IG7_RS13985.
- 2-Dehydro-3-deoxy-D-gluconate + ATP -> 2-Dehydro-3-deoxy-D-gluconate 6-phosphate + ADP + H+ in the cytosol. 2-dehydro-3-deoxygluconokinase (EC 2.7.1.178, 2.7.1.45), encoded by IG7_RS04235 or IG7_RS03095.
- 2-Dehydro-3-deoxy-D-gluconate + NAD+ <-> 2,5-Diketo-3-deoxy-D-gluconate + H+ + NADH in the cytosol. 2-deoxy-D-gluconate 3-dehydrogenase, encoded by WP_002140654.1 or IG7_RS04245.
- 2-Deoxy-D-gluconate + NAD+ <-> 3-Dehydro-2-deoxy-D-gluconate + H+ + NADH in the cytosol. 2-deoxy-D-gluconate 3-dehydrogenase, encoded by WP_002140654.1 or IG7_RS04245.
- D-ribose <-> D-ribulose in the cytosol. D ribose aldose ketose isomerase, encoded by IG7_RS05490.
- GDP-L-gulose <-> GDP-L-galactose in the cytosol. GDP-L-gulose-epimerase, encoded by IG7_RS13455 or IG7_RS28040.
- L-Galactono-1,4-lactone + O2 <-> L-ascorbate + Hydrogen peroxide + H+ in the cytosol. L-Galactono-1,4-lactone:oxygen 3-oxidoreductase, encoded by WP_002140742.1 or WP_002141735.1.
- gamma-D-Galactonolactone + H2O <-> D-Galactonate + H+ in the cytosol. D-Galactono-1,4-lactone hydroxyacylhydrolase, encoded by WP_002029319.1.
- ATP + D-Galacturonate <-> ADP + D-Galacturonate 1-phosphate in the cytosol. ATP:D-galacturonate 1-phosphotransferase, encoded by WP_002015274.1 or IG7_RS14310 or WP_002142289.1 or IG7_RS14100 or WP_002142335.1.
- L-Ribulose 5-phosphate <-> L-Xylulose 5-phosphate in the cytosol. L-ribulose-5-phosphate 3-epimerase (EC 5.1.3.22, 5.-.-.-), encoded by 1053203.3.3702_38.peg.
- Undecaprenyl phosphate + UDP-D-galactose(2-) <-> alpha-D-Galactosyl-diphosphoundecaprenol + UMP in the cytosol. UDP galactose:undecaprenyl-phosphate galactose phosphotransferase, encoded by IG7_RS07175.
- UDP-N-acetyl-D-glucosaminouronate <-> UDP-N-acetyl-D-galactosaminuronic acid in the cytosol. UDP-N-acetyl-D-glucosaminuronate 4-epimerase, encoded by IG7_RS13455 or IG7_RS28040.
- H2O + 2 NAD+ + UDPglucose <-> 3 H+ + 2 NADH + UDP-D-glucuronate in the cytosol. UDPglucoseNAD+ oxidoreductase (EC 1.1.1.22), encoded by IG7_RS28035 or IG7_RS27550 or WP_002144439.1 or WP_002144305.1 or IG7_RS13450 or WP_002143826.1 or WP_002143758.1 or WP_002142157.1 or IG7_RS01865 or IG7_RS24855 or IG7_RS24510.
- aldehydo-D-xylose <-> D-xylulose in the cytosol. xylose isomerase (EC 5.3.1.5), encoded by WP_002015845.1 or IG7_RS23160.

Genes: IG7_RS04240, IG7_RS23990, IG7_RS19165, IG7_RS00610, IG7_RS26755, IG7_RS13985, IG7_RS04235, IG7_RS03095, WP_002140654.1, IG7_RS04245, IG7_RS05490, IG7_RS13455, IG7_RS28040, WP_002140742.1, WP_002141735.1, WP_002029319.1, WP_002015274.1, IG7_RS14310, WP_002142289.1, IG7_RS14100, WP_002142335.1, 1053203.3.3702_38.peg, IG7_RS07175, IG7_RS28035, IG7_RS27550, WP_002144439.1, WP_002144305.1, IG7_RS13450, WP_002143826.1, WP_002143758.1, WP_002142157.1, IG7_RS01865, IG7_RS24855, IG7_RS24510, WP_002015845.1, IG7_RS23160